Path2Models BMID000000141570: Fatty acid biosynthesis
Organism: Methylobacterium nodulans (strain ORS2060 / LMG 21967)
44 reactions and 38 genes.
The model assigns no subsystems; reactions are grouped by the KEGG pathway of their KEGG reaction, so a group may be only a fragment of its pathway. Arrows are two-way because the pipeline did not curate directions.

reaction | equation | compartment | EC | gene rule | PMID
MNXR1835_i: Hexadecanoyl-[acyl-carrier protein]:malonyl-CoA C-acyltransferase(decarboxylating, oxoacyl- and enoyl-reducing) | H(+) + NADH(2-) + trans-Hexadec-2-enoyl-[acp] <=> NAD(+) + palmitoyl-[acyl-carrier protein] | intracellular | 1.3.1.9, 2.3.1.86 | Mnod_2965 or Mnod_0384 or Mnod_0682 or Mnod_6912 | -
MNXR36453_i: R07762 | CO(2) + 3-Oxostearoyl-[acp] + holo-[acyl-carrier protein] <=> carboxyacetyl-[acyl-carrier protein] + palmitoyl-[acyl-carrier protein] | intracellular | 2.3.1.179, 2.3.1.199, 2.3.1.41 | Mnod_1865 or Mnod_1866 or Mnod_2784 or Mnod_8536 or Mnod_0383 | -
MNXR1836_i: Hexadecanoyl-[acyl-carrier protein:malonyl-CoA C-acyltransferase(decarboxylating, oxoacyl- and enoyl-reducing and thioester-hydrolysing) | H(+) + trans-Hexadec-2-enoyl-[acp] + NADPH <=> NADP(+) + palmitoyl-[acyl-carrier protein] | intracellular | 1.3.1.10, 2.3.1.85 | Mnod_0384 or Mnod_0682 or Mnod_2965 or Mnod_6912 | -
MNXR192_i: R07763 | H(+) + 3-Oxostearoyl-[acp] + NADPH <=> 3-Hydroxyoctadecanoyl-[acp] + NADP(+) | intracellular | 1.1.1.100 | Mnod_0228 or Mnod_1050 or Mnod_2255 or Mnod_2786 or Mnod_2895 or Mnod_3070 or Mnod_3482 or Mnod_3752 or Mnod_6624 or Mnod_6725 or Mnod_7299 or Mnod_8559 | -
MNXR148_i: R07764 | H2O + (2E)-Octadecenoyl-[acp] <=> 3-Hydroxyoctadecanoyl-[acp] | intracellular | 4.2.1.134 | Mnod_1529 or Mnod_1867 | -
MNXR190_i: (3R)-3-Hydroxypalmitoyl-[acyl-carrier-protein]:NADP+ oxidoreductase | H(+) + 3-oxopalmitoyl-[acyl-carrier protein] + NADPH <=> (3R)-3-Hydroxypalmitoyl-[acyl-carrier protein] + NADP(+) | intracellular | 1.1.1.100, 2.3.1.85, 2.3.1.86 | Mnod_0228 or Mnod_1050 or Mnod_2255 or Mnod_2786 or Mnod_2895 or Mnod_3070 or Mnod_3482 or Mnod_3752 or Mnod_6624 or Mnod_6725 or Mnod_7299 or Mnod_8559 | -
MNXR146_i: (3R)-3-Hydroxypalmitoyl-[acyl-carrier-protein] hydro-lyase | H2O + trans-Hexadec-2-enoyl-[acp] <=> (3R)-3-Hydroxypalmitoyl-[acyl-carrier protein] | intracellular | 2.3.1.85, 2.3.1.86, 4.2.1.59, 4.2.1.61 | Mnod_0382 or Mnod_1529 or Mnod_1867 | -
MNXR188_i: (3R)-3-Hydroxytetradecanoyl-[acyl-carrier-protein]:NADP+ oxidoreductase | H(+) + 3-Oxotetradecanoyl-[acp] + NADPH <=> (3R)-3-Hydroxytetradecanoyl-[acyl-carrier protein] + NADP(+) | intracellular | 1.1.1.100, 2.3.1.85, 2.3.1.86 | Mnod_0228 or Mnod_1050 or Mnod_2255 or Mnod_2786 or Mnod_2895 or Mnod_3070 or Mnod_3482 or Mnod_3752 or Mnod_6624 or Mnod_6725 or Mnod_7299 or Mnod_8559 | -
MNXR144_i: (3R)-3-Hydroxypalmitoyl-[acyl-carrier-protein] hydro-lyase | H2O + trans-Tetradec-2-enoyl-[acp] <=> (3R)-3-Hydroxytetradecanoyl-[acyl-carrier protein] | intracellular | 2.3.1.85, 2.3.1.86, 4.2.1.59, 4.2.1.61 | Mnod_0382 or Mnod_1529 or Mnod_1867 | -
MNXR186_i: (3R)-3-Hydroxydodecanoyl-[acyl-carrier-protein]:NADP+ oxidoreductase | H(+) + 3-Oxododecanoyl-[acp] + NADPH <=> (R)-3-Hydroxydodecanoyl-[acp] + NADP(+) | intracellular | 1.1.1.100, 2.3.1.85, 2.3.1.86 | Mnod_0228 or Mnod_1050 or Mnod_2255 or Mnod_2786 or Mnod_2895 or Mnod_3070 or Mnod_3482 or Mnod_3752 or Mnod_6624 or Mnod_6725 or Mnod_7299 or Mnod_8559 | -
MNXR142_i: (3R)-3-Hydroxybutanoyl-[acyl-carrier-protein] hydro-lyase | H2O + trans-Dodec-2-enoyl-[acp] <=> (R)-3-Hydroxydodecanoyl-[acp] | intracellular | 2.3.1.85, 2.3.1.86, 4.2.1.58, 4.2.1.59, 4.2.1.60, 4.2.1.61 | Mnod_0382 or Mnod_1529 or Mnod_1867 | -
MNXR185_i: (3R)-3-Hydroxydecanoyl-[acyl-carrier-protein]:NADP+ oxidoreductase | H(+) + 3-Oxodecanoyl-[acp] + NADPH <=> (3R)-3-Hydroxydecanoyl-[acyl-carrier protein] + NADP(+) | intracellular | 1.1.1.100, 2.3.1.85, 2.3.1.86 | Mnod_0228 or Mnod_1050 or Mnod_2255 or Mnod_2786 or Mnod_2895 or Mnod_3070 or Mnod_3482 or Mnod_3752 or Mnod_6624 or Mnod_6725 or Mnod_7299 or Mnod_8559 | -
MNXR141_i: (3R)-3-Hydroxybutanoyl-[acyl-carrier-protein] hydro-lyase | H2O + trans-Dec-2-enoyl-[acp] <=> (3R)-3-Hydroxydecanoyl-[acyl-carrier protein] | intracellular | 2.3.1.85, 2.3.1.86, 4.2.1.58, 4.2.1.59, 4.2.1.60, 4.2.1.61 | Mnod_0382 or Mnod_1529 or Mnod_1867 | -
MNXR196_i: (3R)-3-Hydroxyoctanoyl-[acyl-carrier-protein]:NADP+ oxidoreductase | H(+) + 3-Oxooctanoyl-[acp] + NADPH <=> (3R)-3-Hydroxyoctanoyl-[acyl-carrier protein] + NADP(+) | intracellular | 1.1.1.100, 2.3.1.85, 2.3.1.86 | Mnod_0228 or Mnod_1050 or Mnod_2255 or Mnod_2786 or Mnod_2895 or Mnod_3070 or Mnod_3482 or Mnod_3752 or Mnod_6624 or Mnod_6725 or Mnod_7299 or Mnod_8559 | -
MNXR152_i: (3R)-3-Hydroxybutanoyl-[acyl-carrier-protein] hydro-lyase | H2O + trans-Oct-2-enoyl-[acp] <=> (3R)-3-Hydroxyoctanoyl-[acyl-carrier protein] | intracellular | 2.3.1.85, 2.3.1.86, 4.2.1.58, 4.2.1.59, 4.2.1.61 | Mnod_0382 or Mnod_1529 or Mnod_1867 | -
MNXR195_i: (3R)-3-Hydroxyhexanoyl-[acyl-carrier-protein]:NADP+ oxidoreductase | H(+) + 3-Oxohexanoyl-[acp] + NADPH <=> (R)-3-Hydroxyhexanoyl-[acp] + NADP(+) | intracellular | 1.1.1.100, 2.3.1.85, 2.3.1.86 | Mnod_0228 or Mnod_1050 or Mnod_2255 or Mnod_2786 or Mnod_2895 or Mnod_3070 or Mnod_3482 or Mnod_3752 or Mnod_6624 or Mnod_6725 or Mnod_7299 or Mnod_8559 | -
MNXR151_i: (3R)-3-Hydroxybutanoyl-[acyl-carrier-protein] hydro-lyase | H2O + trans-Hex-2-enoyl-[acp] <=> (R)-3-Hydroxyhexanoyl-[acp] | intracellular | 2.3.1.85, 2.3.1.86, 4.2.1.58, 4.2.1.59 | Mnod_0382 or Mnod_1529 or Mnod_1867 | -
MNXR15709_i: (3R)-3-Hydroxybutanoyl-[acyl-carrier protein]:NADP+ oxidoreductase | H(+) + acetoacetyl-[acyl-carrier protein] + NADPH <=> NADP(+) + (3R)-3-Hydroxybutanoyl-[acyl-carrier protein] | intracellular | 1.1.1.100, 2.3.1.85, 2.3.1.86 | Mnod_0228 or Mnod_1050 or Mnod_2255 or Mnod_2786 or Mnod_2895 or Mnod_3070 or Mnod_3482 or Mnod_3752 or Mnod_6624 or Mnod_6725 or Mnod_7299 or Mnod_8559 | -
MNXR7646_i: (3R)-3-Hydroxybutanoyl-[acyl-carrier-protein] hydro-lyase | H2O + But-2-enoyl-[acyl-carrier protein] <=> (3R)-3-Hydroxybutanoyl-[acyl-carrier protein] | intracellular | 4.2.1.58, 4.2.1.59 | Mnod_0382 or Mnod_1529 or Mnod_1867 | -
MNXR1832_i: Tetradecanoyl-[acyl-carrier protein]:malonyl-CoA C-acyltransferase(decarboxylating, oxoacyl- and enoyl-reducing and thioester-hydrolysing) | H(+) + trans-Tetradec-2-enoyl-[acp] + NADPH <=> NADP(+) + myristoyl-[acyl-carrier protein] | intracellular | 1.3.1.10, 2.3.1.85 | Mnod_0384 or Mnod_0682 or Mnod_2965 or Mnod_6912 | -
MNXR1831_i: Tetradecanoyl-[acyl-carrier protein]:malonyl-CoA C-acyltransferase(decarboxylating, oxoacyl- and enoyl-reducing) | H(+) + NADH(2-) + trans-Tetradec-2-enoyl-[acp] <=> myristoyl-[acyl-carrier protein] + NAD(+) | intracellular | 1.3.1.9, 2.3.1.86 | Mnod_2965 or Mnod_0384 or Mnod_0682 or Mnod_6912 | -
MNXR36129_i: Tetradecanoyl-[acyl-carrier protein]:malonyl-[acyl-carrier-protein] C-acyltransferase (decarboxylating) | CO(2) + 3-oxopalmitoyl-[acyl-carrier protein] + holo-[acyl-carrier protein] <=> carboxyacetyl-[acyl-carrier protein] + myristoyl-[acyl-carrier protein] | intracellular | 2.3.1.179, 2.3.1.180, 2.3.1.41, 2.3.1.85, 2.3.1.86 | Mnod_1865 or Mnod_1866 or Mnod_2784 or Mnod_8536 or Mnod_0383 | -
MNXR36022_i: Acyl-[acyl-carrier-protein]:malonyl-[acyl-carrier-protein] C-acyltransferase (decarboxylating) | acetyl-[acyl-carrier protein] + carboxyacetyl-[acyl-carrier protein] <=> acetoacetyl-[acyl-carrier protein] + CO(2) + holo-[acyl-carrier protein] | intracellular | 2.3.1.179, 2.3.1.180, 2.3.1.41, 2.3.1.85, 2.3.1.86 | Mnod_7075 or Mnod_0383 or Mnod_1865 or Mnod_1866 or Mnod_2784 or Mnod_8536 | -
MNXR35617_i: acetyl-CoA:[acyl-carrier-protein] S-acetyltransferase | CoA + acetyl-[acyl-carrier protein] <=> acetyl-CoA(4-) + holo-[acyl-carrier protein] | intracellular | 2.3.1.179, 2.3.1.180, 2.3.1.38, 2.3.1.41, 2.3.1.85, 2.3.1.86 | Mnod_7075 | -
MNXR54913_i: dodecanoyl-[acyl-carrier-protein]:malonyl-[acyl-carrier-protein] C-acyltransferase (decarboxylating) | CO(2) + 3-Oxotetradecanoyl-[acp] + holo-[acyl-carrier protein] <=> carboxyacetyl-[acyl-carrier protein] + a dodecanoyl-[acp] | intracellular | 2.3.1.179, 2.3.1.180, 2.3.1.41, 2.3.1.85, 2.3.1.86 | Mnod_1865 or Mnod_1866 or Mnod_2784 or Mnod_8536 or Mnod_0383 | -
MNXR55308_i: Dodecanoyl-[acyl-carrier protein]:malonyl-CoA C-acyltransferase(decarboxylating, oxoacyl- and enoyl-reducing) | H(+) + NADH(2-) + trans-Dodec-2-enoyl-[acp] <=> a dodecanoyl-[acp] + NAD(+) | intracellular | 1.3.1.9, 2.3.1.86 | Mnod_2965 or Mnod_0384 or Mnod_0682 or Mnod_6912 | -
MNXR55309_i: Dodecanoyl-[acyl-carrier protein]: malonyl-CoA C-acyltransferase(decarboxylating, oxoacyl- and enoyl-reducing and thioester-hydrolysing) | H(+) + trans-Dodec-2-enoyl-[acp] + NADPH <=> NADP(+) + a dodecanoyl-[acp] | intracellular | 1.3.1.10, 2.3.1.85 | Mnod_0384 or Mnod_0682 or Mnod_2965 or Mnod_6912 | -
MNXR36855_i: Dodecanoyl-[acyl-carrier-protein] hydrolase | H2O + a dodecanoyl-[acp] <=> H(+) + laurate + holo-[acyl-carrier protein] | intracellular | 3.1.2.14, 3.1.2.21 | - | -
MNXR36128_i: Decanoyl-[acyl-carrier protein]:malonyl-[acyl-carrier-protein] C-acyltransferase (decarboxylating) | CO(2) + 3-Oxododecanoyl-[acp] + holo-[acyl-carrier protein] <=> decanoyl-[acyl-carrier protein] + carboxyacetyl-[acyl-carrier protein] | intracellular | 2.3.1.179, 2.3.1.180, 2.3.1.41, 2.3.1.85, 2.3.1.86 | Mnod_1865 or Mnod_1866 or Mnod_2784 or Mnod_8536 or Mnod_0383 | -
MNXR1825_i: Decanoyl-[acyl-carrier protein]:malonyl-CoA C-acyltransferase(decarboxylating, oxoacyl- and enoyl-reducing) | H(+) + NADH(2-) + trans-Dec-2-enoyl-[acp] <=> decanoyl-[acyl-carrier protein] + NAD(+) | intracellular | 1.3.1.9, 2.3.1.86 | Mnod_2965 or Mnod_0384 or Mnod_0682 or Mnod_6912 | -
MNXR1826_i: Decanoyl-[acyl-carrier protein]:malonyl-CoA C-acyltransferase(decarboxylating, oxoacyl- and enoyl-reducing and thioester-hydrolysing) | H(+) + trans-Dec-2-enoyl-[acp] + NADPH <=> decanoyl-[acyl-carrier protein] + NADP(+) | intracellular | 1.3.1.10, 2.3.1.85 | Mnod_0384 or Mnod_0682 or Mnod_2965 or Mnod_6912 | -
MNXR1848_i: Octanoyl-[acyl-carrier protein]:malonyl-CoA C-acyltransferase(decarboxylating, oxoacyl- and enoyl-reducing and thioester-hydrolysing) | H(+) + trans-Oct-2-enoyl-[acp] + NADPH <=> NADP(+) + octanoyl-[acyl-carrier protein] | intracellular | 1.3.1.10, 2.3.1.85 | Mnod_0384 or Mnod_0682 or Mnod_2965 or Mnod_6912 | -
MNXR1846_i: Hexanoyl-[acyl-carrier protein]:oxoacyl- and enoyl-reducing and thioester-hydrolysing) | H(+) + trans-Hex-2-enoyl-[acp] + NADPH <=> Hexanoyl-[acp] + NADP(+) | intracellular | 1.3.1.10, 2.3.1.85 | Mnod_0384 or Mnod_0682 or Mnod_2965 or Mnod_6912 | -
MNXR1845_i: Hexanoyl-[acyl-carrier protein]:malonyl-CoA C-acyltransferase(decarboxylating, oxoacyl- and enoyl-reducing) | H(+) + NADH(2-) + trans-Hex-2-enoyl-[acp] <=> Hexanoyl-[acp] + NAD(+) | intracellular | 1.3.1.9, 2.3.1.86 | Mnod_2965 or Mnod_0384 or Mnod_0682 or Mnod_6912 | -
MNXR36126_i: hexanoyl-[acyl-carrier protein]:malonyl-[acyl-carrier-protein] C-acyltransferase (decarboxylating) | CO(2) + 3-Oxooctanoyl-[acp] + holo-[acyl-carrier protein] <=> carboxyacetyl-[acyl-carrier protein] + Hexanoyl-[acp] | intracellular | 2.3.1.179, 2.3.1.180, 2.3.1.41, 2.3.1.85, 2.3.1.86 | Mnod_1865 or Mnod_1866 or Mnod_2784 or Mnod_8536 or Mnod_0383 | -
MNXR36127_i: Octanoyl-[acyl-carrier protein]:malonyl-[acyl-carrier-protein] C-acyltransferase (decarboxylating) | CO(2) + 3-Oxodecanoyl-[acp] + holo-[acyl-carrier protein] <=> carboxyacetyl-[acyl-carrier protein] + octanoyl-[acyl-carrier protein] | intracellular | 2.3.1.179, 2.3.1.180, 2.3.1.41, 2.3.1.85, 2.3.1.86 | Mnod_1865 or Mnod_1866 or Mnod_2784 or Mnod_8536 or Mnod_0383 | -
MNXR36125_i: butyryl-[acyl-carrier protein]:malonyl-[acyl-carrier-protein] C-acyltransferase (decarboxylating) | CO(2) + 3-Oxohexanoyl-[acp] + holo-[acyl-carrier protein] <=> carboxyacetyl-[acyl-carrier protein] + Butyryl-[acp] | intracellular | 2.3.1.179, 2.3.1.180, 2.3.1.41, 2.3.1.85, 2.3.1.86 | Mnod_1865 or Mnod_1866 or Mnod_2784 or Mnod_8536 or Mnod_0383 | -
MNXR1843_i: Butyryl-[acyl-carrier protein]:malonyl-CoA C-acyltransferase(decarboxylating, oxoacyl- and enoyl-reducing) | H(+) + NADH(2-) + But-2-enoyl-[acyl-carrier protein] <=> Butyryl-[acp] + NAD(+) | intracellular | 1.3.1.9, 2.3.1.86 | Mnod_2965 or Mnod_0384 or Mnod_0682 or Mnod_6912 | -
MNXR1844_i: Butyryl-[acyl-carrier protein]:malonyl-CoA C-acyltransferase(decarboxylating, oxoacyl- and enoyl-reducing and thioester-hydrolysing) | H(+) + But-2-enoyl-[acyl-carrier protein] + NADPH <=> Butyryl-[acp] + NADP(+) | intracellular | 1.3.1.10 | Mnod_0384 or Mnod_0682 or Mnod_2965 or Mnod_6912 | -
MNXR1847_i: Octanoyl-[acyl-carrier protein]:malonyl-CoA C-acyltransferase(decarboxylating, oxoacyl- and enoyl-reducing) | H(+) + NADH(2-) + trans-Oct-2-enoyl-[acp] <=> NAD(+) + octanoyl-[acyl-carrier protein] | intracellular | 1.3.1.9, 2.3.1.86 | Mnod_2965 or Mnod_0384 or Mnod_0682 or Mnod_6912 | -
MNXR1839_i: R07765 | H(+) + NADH(2-) + (2E)-Octadecenoyl-[acp] <=> Octadecanoyl-[acyl-carrier protein] + NAD(+) | intracellular | 1.3.1.93 | Mnod_0384 or Mnod_0682 or Mnod_6912 or Mnod_2965 | -
MNXR35619_i: Malonyl-CoA:[acyl-carrier-protein] S-malonyltransferase | CoA + carboxyacetyl-[acyl-carrier protein] <=> malonyl-CoA(5-) + holo-[acyl-carrier protein] | intracellular | 2.3.1.0, 2.3.1.39, 2.3.1.85, 2.3.1.86 | Mnod_2787 or Mnod_3157 | -
MNXR358_i: Acetyl-CoA:carbon-dioxide ligase (ADP-forming) | H(+) + malonyl-CoA(5-) + ADP + phosphate <=> acetyl-CoA(4-) + ATP + bicarbonate | intracellular | 6.4.1.2 | Mnod_0897 or Mnod_0898 or Mnod_1622 or Mnod_4594 or Mnod_6042 or Mnod_6043 | -
MNXR2003_i: Palmitate:CoA ligase (AMP-forming) | diphosphate(3-) + AMP + palmitoyl-CoA <=> palmitate + CoA + ATP | intracellular | 6.2.1.12, 6.2.1.3 | Mnod_0297 or Mnod_5833 or MetaCyc_GCZK_3103_MONOMER or MetaCyc_GCZK_3365_MONOMER or MetaCyc_GCZK_6145_MONOMER | -